One subsystem of pcSecPichia_NG (edkerk/pcSecYeastSpecies), a genome-scale metabolic model of Komagataella phaffii GS115: 6184 reactions and 186 genes (part 27 of 29).
The model file names no subsystems; reactions are grouped by the subsystem or pathway that their identifiers have in BiGG, VMH, KEGG or MetaCyc, so a group may be only a fragment of its pathway.

5491. PAS_chr2-2_0475_export sp to cytosol
   PAS_chr2-2_0475_sp [endoplasmic reticulum] => PAS_chr2-2_0475_sp [cytoplasm]

5492. PAS_chr2-2_0475_Survaliancecplx formation of misfoled protein_Yos9p_Hrd1p_Hrd3p
   8 Ubiquitin_for_Transfer [cytoplasm] + PAS_chr2-2_0475_misf_G5 [endoplasmic reticulum] => 8 Ubiquitin [cytoplasm] + PAS_chr2-2_0475_misf_G6 [cytoplasm]

5493. PAS_chr2-2_0475_COPII_common_ERGLA_Sec12p_Sar1p_Sec23p_Sec24p_Erv29p COPII formation
   PAS_chr2-2_0475_COP_coated [endoplasmic reticulum] => PAS_chr2-2_0475_COP_coated [cytoplasm]

5494. PAS_chr2-2_0475_COPII_common_ERGLA_Ypt1p_Uso1p_Bet3p_Bet5p_Trs20p_Trs23p_Trs31p_Trs33p COPII fusion
   H2O [cytoplasm] + GTP [cytoplasm] + PAS_chr2-2_0475_COP_coated [cytoplasm] => H+ [cytoplasm] + Phosphate [cytoplasm] + GDP [cytoplasm] + PAS_chr2-2_0475 [Golgi]

5495. PAS chr2-2 0475 mature GLER COPI formation Arf1p Gea2p Rer1p Erd2p Cop1p Sec26p Sec27p Sec21p Ret2p Sec28p Ret3p
   2 H2O [cytoplasm] + 2 GTP [cytoplasm] + PAS_chr2-2_0475_mature [Golgi] => 2 H+ [cytoplasm] + 2 Phosphate [cytoplasm] + 2 GDP [cytoplasm] + PAS_chr2-2_0475_mature_COPI_G1 [cytoplasm]

5496. PAS chr2-2 0475 mature GLER COPI uncoating and fission Rer1p Ret2p Cop1p Sec27p Sec21p Bet1p
   PAS_chr2-2_0475_mature_COPI_G1 [cytoplasm] => PAS_chr2-2_0475_mature [endoplasmic reticulum]

5497. PAS_chr3_0197_Post_translation_PSTA_sec_BIP_NEFS_complex
   8 H2O [cytoplasm] + 8 ATP [cytoplasm] + PAS_chr3_0197_translocate_3 [cytoplasm] => 8 H+ [cytoplasm] + 8 Phosphate [cytoplasm] + 8 ADP [cytoplasm] + PAS_chr3_0197 [endoplasmic reticulum]

5498. PAS_chr3_0197_Signal peptidase
   H2O [cytoplasm] + PAS_chr3_0197_translocate_3 [cytoplasm] => PAS_chr3_0197 [endoplasmic reticulum] + PAS_chr3_0197_sp [endoplasmic reticulum]

5499. PAS_chr3_0197_export sp to cytosol
   PAS_chr3_0197_sp [endoplasmic reticulum] => PAS_chr3_0197_sp [cytoplasm]

5500. PAS chr3 0197 M9 ERADM sec Sbh1p Sss1p Ssh1p Cdc48p Ubx2p Ufd1p Npl4p complex
   8 Ubiquitin_for_Transfer [cytoplasm] + PAS_chr3_0197_M9_misf_G5 [endoplasmic reticulum] => 8 Ubiquitin [cytoplasm] + PAS_chr3_0197_M9_misf_G6 [cytoplasm]

5501. PAS chr3 0197 M9 ERAD sec Dsk2p Rad23p Png1p Uba1p complex
   PAS_chr3_0197_M9_misf_G6 [cytoplasm] => 2 N-Acetyl-D-glucosamine 1-phosphate [cytoplasm] + 7 D-Mannose [endoplasmic reticulum] + PAS_chr3_0197_misfolding [cytoplasm]

5502. PAS_chr3_0197_M8_COPII_common_ERGLA_Sec12p_Sar1p_Sec23p_Sec24p_Erv29p COPII formation
   PAS_chr3_0197_M8_COP_coated [endoplasmic reticulum] => PAS_chr3_0197_M8_COP_coated [cytoplasm]

5503. PAS_chr3_0197_M8_COPII_common_ERGLA_Ypt1p_Uso1p_bug1p_Bet3p_Bet5p_Trs20p_Trs23p_Trs31p_Trs33p COPII fusion
   H2O [cytoplasm] + GTP [cytoplasm] + PAS_chr3_0197_M8_COP_coated [cytoplasm] => H+ [cytoplasm] + Phosphate [cytoplasm] + GDP [cytoplasm] + PAS_chr3_0197_M8 [Golgi]

5504. PAS chr3 0197 M8 GNG M3GNA4G2S2 mature GLER COPI formation Arf1p Gea2p Rer1p Erd2p Cop1p Sec26p Sec27p Sec21p Ret2p Sec28p Ret3p
   2 H2O [cytoplasm] + 2 GTP [cytoplasm] + PAS_chr3_0197_M8_GNG_M3GNA4G2S2_mature [Golgi] => 2 H+ [cytoplasm] + 2 Phosphate [cytoplasm] + 2 GDP [cytoplasm] + PAS_chr3_0197_M8_GNG_M3GNA4G2S2_mature_COPI_G1 [cytoplasm]

5505. PAS chr3 0197 M8 GNG M3GNA4G2S2 mature GLER COPI uncoating and fission Rer1p Ret2p Cop1p Sec27p Sec21p Bet1p
   PAS_chr3_0197_M8_GNG_M3GNA4G2S2_mature_COPI_G1 [cytoplasm] => PAS_chr3_0197_mature [endoplasmic reticulum]

5506. PAS_chr3_0197_M8_GNG_M3GNA4G2S2_mature_GLER3_final demand
   PAS_chr3_0197_mature [endoplasmic reticulum] => PAS_chr3_0197_folding [endoplasmic reticulum membrane]

5507. PAS_chr3_0338_Post_translation_PSTA_sec_BIP_NEFS_complex
   5 H2O [cytoplasm] + 5 ATP [cytoplasm] + PAS_chr3_0338_translocate_3 [cytoplasm] => 5 H+ [cytoplasm] + 5 Phosphate [cytoplasm] + 5 ADP [cytoplasm] + PAS_chr3_0338 [endoplasmic reticulum]

5508. PAS_chr3_0338_Signal peptidase
   H2O [cytoplasm] + PAS_chr3_0338_translocate_3 [cytoplasm] => PAS_chr3_0338 [endoplasmic reticulum] + PAS_chr3_0338_sp [endoplasmic reticulum]

5509. PAS_chr3_0338_export sp to cytosol
   PAS_chr3_0338_sp [endoplasmic reticulum] => PAS_chr3_0338_sp [cytoplasm]

5510. PAS chr3 0338 DSB M9 ERADM sec Sbh1p Sss1p Ssh1p Cdc48p Ubx2p Ufd1p Npl4p complex
   8 Ubiquitin_for_Transfer [cytoplasm] + PAS_chr3_0338_DSB_M9_misf_G5 [endoplasmic reticulum] => 8 Ubiquitin [cytoplasm] + PAS_chr3_0338_DSB_M9_misf_G6 [cytoplasm]

5511. PAS chr3 0338 DSB M9 ERAD sec Dsk2p Rad23p Png1p Uba1p complex
   PAS_chr3_0338_DSB_M9_misf_G6 [cytoplasm] => 2 N-Acetyl-D-glucosamine 1-phosphate [cytoplasm] + 7 D-Mannose [endoplasmic reticulum] + PAS_chr3_0338_misfolding [cytoplasm]

5512. PAS_chr3_0338_DSB_M8_COPII_common_ERGLA_Sec12p_Sar1p_Sec23p_Sec24p_Erv29p COPII formation
   PAS_chr3_0338_DSB_M8_COP_coated [endoplasmic reticulum] => PAS_chr3_0338_DSB_M8_COP_coated [cytoplasm]

5513. PAS_chr3_0338_DSB_M8_COPII_common_ERGLA_Ypt1p_Uso1p_bug1p_Bet3p_Bet5p_Trs20p_Trs23p_Trs31p_Trs33p COPII fusion
   H2O [cytoplasm] + GTP [cytoplasm] + PAS_chr3_0338_DSB_M8_COP_coated [cytoplasm] => H+ [cytoplasm] + Phosphate [cytoplasm] + GDP [cytoplasm] + PAS_chr3_0338_DSB_M8 [Golgi]

5514. PAS chr3 0338 DSB M8 GNG M3GNA4G2S2 mature GLER COPI formation Arf1p Gea2p Rer1p Erd2p Cop1p Sec26p Sec27p Sec21p Ret2p Sec28p Ret3p
   2 H2O [cytoplasm] + 2 GTP [cytoplasm] + PAS_chr3_0338_DSB_M8_GNG_M3GNA4G2S2_mature [Golgi] => 2 H+ [cytoplasm] + 2 Phosphate [cytoplasm] + 2 GDP [cytoplasm] + PAS_chr3_0338_DSB_M8_GNG_M3GNA4G2S2_mature_COPI_G1 [cytoplasm]

5515. PAS chr3 0338 DSB M8 GNG M3GNA4G2S2 mature GLER COPI uncoating and fission Rer1p Ret2p Cop1p Sec27p Sec21p Bet1p
   PAS_chr3_0338_DSB_M8_GNG_M3GNA4G2S2_mature_COPI_G1 [cytoplasm] => PAS_chr3_0338_mature [endoplasmic reticulum]

5516. PAS_chr3_0338_DSB_M8_GNG_M3GNA4G2S2_mature_GLER3_final demand
   PAS_chr3_0338_mature [endoplasmic reticulum] => PAS_chr3_0338_folding [endoplasmic reticulum membrane]

5517. PAS_chr3_0343_Post_translation_PSTA_sec_BIP_NEFS_complex
   9 H2O [cytoplasm] + 9 ATP [cytoplasm] + PAS_chr3_0343_translocate_3 [cytoplasm] => 9 H+ [cytoplasm] + 9 Phosphate [cytoplasm] + 9 ADP [cytoplasm] + PAS_chr3_0343 [endoplasmic reticulum]

5518. PAS_chr3_0343_Signal peptidase
   H2O [cytoplasm] + PAS_chr3_0343_translocate_3 [cytoplasm] => PAS_chr3_0343 [endoplasmic reticulum] + PAS_chr3_0343_sp [endoplasmic reticulum]

5519. PAS_chr3_0343_export sp to cytosol
   PAS_chr3_0343_sp [endoplasmic reticulum] => PAS_chr3_0343_sp [cytoplasm]

5520. PAS_chr3_0343_DSB_M9_Survaliancecplx formation of misfoled protein_Yos9p_Hrd1p_Hrd3p
   8 Ubiquitin_for_Transfer [cytoplasm] + PAS_chr3_0343_DSB_M9_misf_G5 [endoplasmic reticulum] => 8 Ubiquitin [cytoplasm] + PAS_chr3_0343_DSB_M9_misf_G6 [cytoplasm]

5521. PAS chr3 0343 DSB M9 ERAD sec Dsk2p Rad23p Png1p Uba1p complex
   PAS_chr3_0343_DSB_M9_misf_G6 [cytoplasm] => 4 N-Acetyl-D-glucosamine 1-phosphate [cytoplasm] + 14 D-Mannose [endoplasmic reticulum] + PAS_chr3_0343_misfolding [cytoplasm]

5522. PAS_chr3_0343_DSB_M8_COPII_common_ERGLA_Sec12p_Sar1p_Sec23p_Sec24p_Erv29p COPII formation
   PAS_chr3_0343_DSB_M8_COP_coated [endoplasmic reticulum] => PAS_chr3_0343_DSB_M8_COP_coated [cytoplasm]

5523. PAS_chr3_0343_DSB_M8_COPII_common_ERGLA_Ypt1p_Uso1p_Bet3p_Bet5p_Trs20p_Trs23p_Trs31p_Trs33p COPII fusion
   H2O [cytoplasm] + GTP [cytoplasm] + PAS_chr3_0343_DSB_M8_COP_coated [cytoplasm] => H+ [cytoplasm] + Phosphate [cytoplasm] + GDP [cytoplasm] + PAS_chr3_0343_DSB_M8 [Golgi]

5524. PAS chr3 0343 DSB M8 GNG M3GNA4G2S2 mature GLER COPI formation Arf1p Gea2p Rer1p Erd2p Cop1p Sec26p Sec27p Sec21p Ret2p Sec28p Ret3p
   2 H2O [cytoplasm] + 2 GTP [cytoplasm] + PAS_chr3_0343_DSB_M8_GNG_M3GNA4G2S2_mature [Golgi] => 2 H+ [cytoplasm] + 2 Phosphate [cytoplasm] + 2 GDP [cytoplasm] + PAS_chr3_0343_DSB_M8_GNG_M3GNA4G2S2_mature_COPI_G1 [cytoplasm]

5525. PAS chr3 0343 DSB M8 GNG M3GNA4G2S2 mature GLER COPI uncoating and fission Rer1p Ret2p Cop1p Sec27p Sec21p Bet1p
   PAS_chr3_0343_DSB_M8_GNG_M3GNA4G2S2_mature_COPI_G1 [cytoplasm] => PAS_chr3_0343_mature [endoplasmic reticulum]

5526. PAS_chr3_0343_DSB_M8_GNG_M3GNA4G2S2_mature_GLER3_final demand
   PAS_chr3_0343_mature [endoplasmic reticulum] => PAS_chr3_0343_folding [endoplasmic reticulum membrane]

5527. PAS_chr3_0475_Post_translation_PSTA_sec_BIP_NEFS_complex
   12 H2O [cytoplasm] + 12 ATP [cytoplasm] + PAS_chr3_0475_translocate_3 [cytoplasm] => 12 H+ [cytoplasm] + 12 Phosphate [cytoplasm] + 12 ADP [cytoplasm] + PAS_chr3_0475 [endoplasmic reticulum]

5528. PAS_chr3_0475_Signal peptidase
   H2O [cytoplasm] + PAS_chr3_0475_translocate_3 [cytoplasm] => PAS_chr3_0475 [endoplasmic reticulum] + PAS_chr3_0475_sp [endoplasmic reticulum]

5529. PAS_chr3_0475_export sp to cytosol
   PAS_chr3_0475_sp [endoplasmic reticulum] => PAS_chr3_0475_sp [cytoplasm]

5530. PAS chr3 0475 M9 ERADM sec Sbh1p Sss1p Ssh1p Cdc48p Ubx2p Ufd1p Npl4p complex
   8 Ubiquitin_for_Transfer [cytoplasm] + PAS_chr3_0475_M9_misf_G5 [endoplasmic reticulum] => 8 Ubiquitin [cytoplasm] + PAS_chr3_0475_M9_misf_G6 [cytoplasm]

5531. PAS chr3 0475 M9 ERAD sec Dsk2p Rad23p Png1p Uba1p complex
   PAS_chr3_0475_M9_misf_G6 [cytoplasm] => 2 N-Acetyl-D-glucosamine 1-phosphate [cytoplasm] + 7 D-Mannose [endoplasmic reticulum] + PAS_chr3_0475_misfolding [cytoplasm]

5532. PAS_chr3_0475_M8_COPII_common_ERGLA_Sec12p_Sar1p_Sec23p_Sec24p_Erv29p COPII formation
   PAS_chr3_0475_M8_COP_coated [endoplasmic reticulum] => PAS_chr3_0475_M8_COP_coated [cytoplasm]

5533. PAS_chr3_0475_M8_COPII_common_ERGLA_Ypt1p_Uso1p_bug1p_Bet3p_Bet5p_Trs20p_Trs23p_Trs31p_Trs33p COPII fusion
   H2O [cytoplasm] + GTP [cytoplasm] + PAS_chr3_0475_M8_COP_coated [cytoplasm] => H+ [cytoplasm] + Phosphate [cytoplasm] + GDP [cytoplasm] + PAS_chr3_0475_M8 [Golgi]

5534. PAS chr3 0475 M8 GNG M3GNA4G2S2 mature GLER COPI formation Arf1p Gea2p Rer1p Erd2p Cop1p Sec26p Sec27p Sec21p Ret2p Sec28p Ret3p
   2 H2O [cytoplasm] + 2 GTP [cytoplasm] + PAS_chr3_0475_M8_GNG_M3GNA4G2S2_mature [Golgi] => 2 H+ [cytoplasm] + 2 Phosphate [cytoplasm] + 2 GDP [cytoplasm] + PAS_chr3_0475_M8_GNG_M3GNA4G2S2_mature_COPI_G1 [cytoplasm]

5535. PAS chr3 0475 M8 GNG M3GNA4G2S2 mature GLER COPI uncoating and fission Rer1p Ret2p Cop1p Sec27p Sec21p Bet1p
   PAS_chr3_0475_M8_GNG_M3GNA4G2S2_mature_COPI_G1 [cytoplasm] => PAS_chr3_0475_mature [endoplasmic reticulum]

5536. PAS_chr3_0475_M8_GNG_M3GNA4G2S2_mature_GLER3_final demand
   PAS_chr3_0475_mature [endoplasmic reticulum] => PAS_chr3_0475_folding [endoplasmic reticulum membrane]

5537. PAS_chr3_0483_Post_translation_PSTA_sec_BIP_NEFS_complex
   12 H2O [cytoplasm] + 12 ATP [cytoplasm] + PAS_chr3_0483_translocate_3 [cytoplasm] => 12 H+ [cytoplasm] + 12 Phosphate [cytoplasm] + 12 ADP [cytoplasm] + PAS_chr3_0483 [endoplasmic reticulum]

5538. PAS_chr3_0483_Signal peptidase
   H2O [cytoplasm] + PAS_chr3_0483_translocate_3 [cytoplasm] => PAS_chr3_0483 [endoplasmic reticulum] + PAS_chr3_0483_sp [endoplasmic reticulum]

5539. PAS_chr3_0483_export sp to cytosol
   PAS_chr3_0483_sp [endoplasmic reticulum] => PAS_chr3_0483_sp [cytoplasm]

5540. PAS chr3 0483 M9 ERADM sec Sbh1p Sss1p Ssh1p Cdc48p Ubx2p Ufd1p Npl4p complex
   8 Ubiquitin_for_Transfer [cytoplasm] + PAS_chr3_0483_M9_misf_G5 [endoplasmic reticulum] => 8 Ubiquitin [cytoplasm] + PAS_chr3_0483_M9_misf_G6 [cytoplasm]

5541. PAS chr3 0483 M9 ERAD sec Dsk2p Rad23p Png1p Uba1p complex
   PAS_chr3_0483_M9_misf_G6 [cytoplasm] => 2 N-Acetyl-D-glucosamine 1-phosphate [cytoplasm] + 7 D-Mannose [endoplasmic reticulum] + PAS_chr3_0483_misfolding [cytoplasm]

5542. PAS_chr3_0483_M8_COPII_common_ERGLA_Sec12p_Sar1p_Sec23p_Sec24p_Erv29p COPII formation
   PAS_chr3_0483_M8_COP_coated [endoplasmic reticulum] => PAS_chr3_0483_M8_COP_coated [cytoplasm]

5543. PAS_chr3_0483_M8_COPII_common_ERGLA_Ypt1p_Uso1p_bug1p_Bet3p_Bet5p_Trs20p_Trs23p_Trs31p_Trs33p COPII fusion
   H2O [cytoplasm] + GTP [cytoplasm] + PAS_chr3_0483_M8_COP_coated [cytoplasm] => H+ [cytoplasm] + Phosphate [cytoplasm] + GDP [cytoplasm] + PAS_chr3_0483_M8 [Golgi]

5544. PAS chr3 0483 M8 GNG M3GNA4G2S2 mature GLER COPI formation Arf1p Gea2p Rer1p Erd2p Cop1p Sec26p Sec27p Sec21p Ret2p Sec28p Ret3p
   2 H2O [cytoplasm] + 2 GTP [cytoplasm] + PAS_chr3_0483_M8_GNG_M3GNA4G2S2_mature [Golgi] => 2 H+ [cytoplasm] + 2 Phosphate [cytoplasm] + 2 GDP [cytoplasm] + PAS_chr3_0483_M8_GNG_M3GNA4G2S2_mature_COPI_G1 [cytoplasm]

5545. PAS chr3 0483 M8 GNG M3GNA4G2S2 mature GLER COPI uncoating and fission Rer1p Ret2p Cop1p Sec27p Sec21p Bet1p
   PAS_chr3_0483_M8_GNG_M3GNA4G2S2_mature_COPI_G1 [cytoplasm] => PAS_chr3_0483_mature [endoplasmic reticulum]

5546. PAS_chr3_0483_M8_GNG_M3GNA4G2S2_mature_GLER3_final demand
   PAS_chr3_0483_mature [endoplasmic reticulum] => PAS_chr3_0483_folding [endoplasmic reticulum membrane]

5547. Importing PAS_chr3_0538 into n
   PAS_chr3_0538_peptide [cytoplasm] => PAS_chr3_0538_peptide [nucleus]

5548. export PAS_chr3_0538 subunit from n
   PAS_chr3_0538_subunit [nucleus] => PAS_chr3_0538_subunit [cytoplasm]

5549. PAS_chr3_0685 Signal peptidase
   H2O [cytoplasm] + PAS_chr3_0685_translocate_3 [cytoplasm] => PAS_chr3_0685 [endoplasmic reticulum] + PAS_chr3_0685_sp [endoplasmic reticulum]

5550. PAS_chr3_0685_export sp to cytosol
   PAS_chr3_0685_sp [endoplasmic reticulum] => PAS_chr3_0685_sp [cytoplasm]

5551. PAS_chr3_0685_ERADM_sec_Sbh1p_Sss1p_Ssh1p_Cdc48p_Ubx2p_Ufd1p_Npl4p_complex
   8 Ubiquitin_for_Transfer [cytoplasm] + PAS_chr3_0685_misf_G5 [endoplasmic reticulum] => 8 Ubiquitin [cytoplasm] + PAS_chr3_0685_misf_G6 [cytoplasm]

5552. PAS_chr3_0685_COPII_common_ERGLA_Sec12p_Sar1p_Sec23p_Sec24p_Erv29p COPII formation
   PAS_chr3_0685_COP_coated [endoplasmic reticulum] => PAS_chr3_0685_COP_coated [cytoplasm]

5553. PAS_chr3_0685_COPII_common_ERGLA_Ypt1p_Uso1p_bug1p_Bet3p_Bet5p_Trs20p_Trs23p_Trs31p_Trs33p COPII fusion
   H2O [cytoplasm] + GTP [cytoplasm] + PAS_chr3_0685_COP_coated [cytoplasm] => H+ [cytoplasm] + Phosphate [cytoplasm] + GDP [cytoplasm] + PAS_chr3_0685 [Golgi]

5554. PAS chr3 0685 mature GLER COPI formation Arf1p Gea2p Rer1p Erd2p Cop1p Sec26p Sec27p Sec21p Ret2p Sec28p Ret3p
   2 H2O [cytoplasm] + 2 GTP [cytoplasm] + PAS_chr3_0685_mature [Golgi] => 2 H+ [cytoplasm] + 2 Phosphate [cytoplasm] + 2 GDP [cytoplasm] + PAS_chr3_0685_mature_COPI_G1 [cytoplasm]

5555. PAS chr3 0685 mature GLER COPI uncoating and fission Rer1p Ret2p Cop1p Sec27p Sec21p Bet1p
   PAS_chr3_0685_mature_COPI_G1 [cytoplasm] => PAS_chr3_0685_mature [endoplasmic reticulum]

5556. PAS_chr3_0685_mature_GLER3_final demand
   PAS_chr3_0685_mature [endoplasmic reticulum] => PAS_chr3_0685_folding [endoplasmic reticulum membrane]

5557. PAS_chr3_1014_Post_translation_PSTA_sec_BIP_NEFS_complex
   7 H2O [cytoplasm] + 7 ATP [cytoplasm] + PAS_chr3_1014_translocate_3 [cytoplasm] => 7 H+ [cytoplasm] + 7 Phosphate [cytoplasm] + 7 ADP [cytoplasm] + PAS_chr3_1014 [endoplasmic reticulum]

5558. PAS_chr3_1014_Signal peptidase
   H2O [cytoplasm] + PAS_chr3_1014_translocate_3 [cytoplasm] => PAS_chr3_1014 [endoplasmic reticulum] + PAS_chr3_1014_sp [endoplasmic reticulum]

5559. PAS_chr3_1014_export sp to cytosol
   PAS_chr3_1014_sp [endoplasmic reticulum] => PAS_chr3_1014_sp [cytoplasm]

5560. PAS_chr3_1014_ERADM_sec_Sbh1p_Sss1p_Ssh1p_Cdc48p_Ubx2p_Ufd1p_Npl4p_complex
   8 Ubiquitin_for_Transfer [cytoplasm] + PAS_chr3_1014_misf_G5 [endoplasmic reticulum] => 8 Ubiquitin [cytoplasm] + PAS_chr3_1014_misf_G6 [cytoplasm]

5561. PAS_chr3_1014_COPII_common_ERGLA_Sec12p_Sar1p_Sec23p_Sec24p_Erv29p COPII formation
   PAS_chr3_1014_COP_coated [endoplasmic reticulum] => PAS_chr3_1014_COP_coated [cytoplasm]

5562. PAS_chr3_1014_COPII_common_ERGLA_Ypt1p_Uso1p_bug1p_Bet3p_Bet5p_Trs20p_Trs23p_Trs31p_Trs33p COPII fusion
   H2O [cytoplasm] + GTP [cytoplasm] + PAS_chr3_1014_COP_coated [cytoplasm] => H+ [cytoplasm] + Phosphate [cytoplasm] + GDP [cytoplasm] + PAS_chr3_1014 [Golgi]

5563. PAS chr3 1014 mature GLER COPI formation Arf1p Gea2p Rer1p Erd2p Cop1p Sec26p Sec27p Sec21p Ret2p Sec28p Ret3p
   2 H2O [cytoplasm] + 2 GTP [cytoplasm] + PAS_chr3_1014_mature [Golgi] => 2 H+ [cytoplasm] + 2 Phosphate [cytoplasm] + 2 GDP [cytoplasm] + PAS_chr3_1014_mature_COPI_G1 [cytoplasm]

5564. PAS chr3 1014 mature GLER COPI uncoating and fission Rer1p Ret2p Cop1p Sec27p Sec21p Bet1p
   PAS_chr3_1014_mature_COPI_G1 [cytoplasm] => PAS_chr3_1014_mature [endoplasmic reticulum]

5565. PAS_chr3_1014_mature_GLER3_final demand
   PAS_chr3_1014_mature [endoplasmic reticulum] => PAS_chr3_1014_folding [endoplasmic reticulum membrane]

5566. PAS_chr3_1018 Signal peptidase
   H2O [cytoplasm] + PAS_chr3_1018_translocate_3 [cytoplasm] => PAS_chr3_1018 [endoplasmic reticulum] + PAS_chr3_1018_sp [endoplasmic reticulum]

5567. PAS_chr3_1018_export sp to cytosol
   PAS_chr3_1018_sp [endoplasmic reticulum] => PAS_chr3_1018_sp [cytoplasm]

5568. PAS chr3 1018 OG M1 M9 ERADM sec Sbh1p Sss1p Ssh1p Cdc48p Ubx2p Ufd1p Npl4p complex
   8 Ubiquitin_for_Transfer [cytoplasm] + PAS_chr3_1018_OG_M1_M9_misf_G5 [endoplasmic reticulum] => 8 Ubiquitin [cytoplasm] + PAS_chr3_1018_OG_M1_M9_misf_G6 [cytoplasm]

5569. PAS chr3 1018 OG M1 M9 ERAD sec Dsk2p Rad23p Png1p Uba1p complex
   PAS_chr3_1018_OG_M1_M9_misf_G6 [cytoplasm] => 6 N-Acetyl-D-glucosamine 1-phosphate [cytoplasm] + 22 D-Mannose [endoplasmic reticulum] + PAS_chr3_1018_misfolding [cytoplasm]

5570. PAS_chr3_1018_OG_M1_M8_COPII_common_ERGLA_Sec12p_Sar1p_Sec23p_Sec24p_Erv29p COPII formation
   PAS_chr3_1018_OG_M1_M8_COP_coated [endoplasmic reticulum] => PAS_chr3_1018_OG_M1_M8_COP_coated [cytoplasm]

5571. PAS_chr3_1018_OG_M1_M8_COPII_common_ERGLA_Ypt1p_Uso1p_bug1p_Bet3p_Bet5p_Trs20p_Trs23p_Trs31p_Trs33p COPII fusion
   H2O [cytoplasm] + GTP [cytoplasm] + PAS_chr3_1018_OG_M1_M8_COP_coated [cytoplasm] => H+ [cytoplasm] + Phosphate [cytoplasm] + GDP [cytoplasm] + PAS_chr3_1018_OG_M1_M8 [Golgi]

5572. PAS chr3 1018 OG M1 M8 GNG M3GNA4G2S2 GOG G1 mature GLER COPI formation Arf1p Gea2p Rer1p Erd2p Cop1p Sec26p Sec27p Sec21p Ret2p Sec28p Ret3p
   2 H2O [cytoplasm] + 2 GTP [cytoplasm] + PAS_chr3_1018_OG_M1_M8_GNG_M3GNA4G2S2_GOG_G1_mature [Golgi] => 2 H+ [cytoplasm] + 2 Phosphate [cytoplasm] + 2 GDP [cytoplasm] + PAS_chr3_1018_OG_M1_M8_GNG_M3GNA4G2S2_GOG_G1_mature_COPI_G1 [cytoplasm]

5573. PAS chr3 1018 OG M1 M8 GNG M3GNA4G2S2 GOG G1 mature GLER COPI uncoating and fission Rer1p Ret2p Cop1p Sec27p Sec21p Bet1p
   PAS_chr3_1018_OG_M1_M8_GNG_M3GNA4G2S2_GOG_G1_mature_COPI_G1 [cytoplasm] => PAS_chr3_1018_mature [endoplasmic reticulum]

5574. PAS_chr3_1018_OG_M1_M8_GNG_M3GNA4G2S2_GOG_G1_mature_GLER3_final demand
   PAS_chr3_1018_mature [endoplasmic reticulum] => PAS_chr3_1018_folding [endoplasmic reticulum membrane]

5575. Importing PAS_chr3_1167 into v
   PAS_chr3_1167_peptide [cytoplasm] => PAS_chr3_1167_peptide [vacuole]

5576. export PAS_chr3_1167 subunit from v
   PAS_chr3_1167_subunit [vacuole] => PAS_chr3_1167_subunit [cytoplasm]

5577. Importing PAS_chr3_1229 into v
   PAS_chr3_1229_peptide [cytoplasm] => PAS_chr3_1229_peptide [vacuole]

5578. export PAS_chr3_1229 subunit from v
   PAS_chr3_1229_subunit [vacuole] => PAS_chr3_1229_subunit [cytoplasm]

5579. PAS_chr3_1259_Post_translation_PSTA_sec_BIP_NEFS_complex
   7 H2O [cytoplasm] + 7 ATP [cytoplasm] + PAS_chr3_1259_translocate_3 [cytoplasm] => 7 H+ [cytoplasm] + 7 Phosphate [cytoplasm] + 7 ADP [cytoplasm] + PAS_chr3_1259 [endoplasmic reticulum]

5580. PAS_chr3_1259_Signal peptidase
   H2O [cytoplasm] + PAS_chr3_1259_translocate_3 [cytoplasm] => PAS_chr3_1259 [endoplasmic reticulum] + PAS_chr3_1259_sp [endoplasmic reticulum]

5581. PAS_chr3_1259_export sp to cytosol
   PAS_chr3_1259_sp [endoplasmic reticulum] => PAS_chr3_1259_sp [cytoplasm]

5582. PAS chr3 1259 M9 ERADM sec Sbh1p Sss1p Ssh1p Cdc48p Ubx2p Ufd1p Npl4p complex
   8 Ubiquitin_for_Transfer [cytoplasm] + PAS_chr3_1259_M9_misf_G5 [endoplasmic reticulum] => 8 Ubiquitin [cytoplasm] + PAS_chr3_1259_M9_misf_G6 [cytoplasm]

5583. PAS chr3 1259 M9 ERAD sec Dsk2p Rad23p Png1p Uba1p complex
   PAS_chr3_1259_M9_misf_G6 [cytoplasm] => 2 N-Acetyl-D-glucosamine 1-phosphate [cytoplasm] + 7 D-Mannose [endoplasmic reticulum] + PAS_chr3_1259_misfolding [cytoplasm]

5584. PAS_chr3_1259_M8_COPII_common_ERGLA_Sec12p_Sar1p_Sec23p_Sec24p_Erv29p COPII formation
   PAS_chr3_1259_M8_COP_coated [endoplasmic reticulum] => PAS_chr3_1259_M8_COP_coated [cytoplasm]

5585. PAS_chr3_1259_M8_COPII_common_ERGLA_Ypt1p_Uso1p_bug1p_Bet3p_Bet5p_Trs20p_Trs23p_Trs31p_Trs33p COPII fusion
   H2O [cytoplasm] + GTP [cytoplasm] + PAS_chr3_1259_M8_COP_coated [cytoplasm] => H+ [cytoplasm] + Phosphate [cytoplasm] + GDP [cytoplasm] + PAS_chr3_1259_M8 [Golgi]

5586. PAS chr3 1259 M8 GNG M3GNA4G2S2 mature GLER COPI formation Arf1p Gea2p Rer1p Erd2p Cop1p Sec26p Sec27p Sec21p Ret2p Sec28p Ret3p
   2 H2O [cytoplasm] + 2 GTP [cytoplasm] + PAS_chr3_1259_M8_GNG_M3GNA4G2S2_mature [Golgi] => 2 H+ [cytoplasm] + 2 Phosphate [cytoplasm] + 2 GDP [cytoplasm] + PAS_chr3_1259_M8_GNG_M3GNA4G2S2_mature_COPI_G1 [cytoplasm]

5587. PAS chr3 1259 M8 GNG M3GNA4G2S2 mature GLER COPI uncoating and fission Rer1p Ret2p Cop1p Sec27p Sec21p Bet1p
   PAS_chr3_1259_M8_GNG_M3GNA4G2S2_mature_COPI_G1 [cytoplasm] => PAS_chr3_1259_mature [endoplasmic reticulum]

5588. PAS_chr3_1259_M8_GNG_M3GNA4G2S2_mature_GLER3_final demand
   PAS_chr3_1259_mature [endoplasmic reticulum] => PAS_chr3_1259_folding [endoplasmic reticulum membrane]

5589. PAS_chr4_0156_Post_translation_PSTA_sec_BIP_NEFS_complex
   13 H2O [cytoplasm] + 13 ATP [cytoplasm] + PAS_chr4_0156_translocate_3 [cytoplasm] => 13 H+ [cytoplasm] + 13 Phosphate [cytoplasm] + 13 ADP [cytoplasm] + PAS_chr4_0156 [endoplasmic reticulum]

5590. PAS_chr4_0156_Signal peptidase
   H2O [cytoplasm] + PAS_chr4_0156_translocate_3 [cytoplasm] => PAS_chr4_0156 [endoplasmic reticulum] + PAS_chr4_0156_sp [endoplasmic reticulum]

5591. PAS_chr4_0156_export sp to cytosol
   PAS_chr4_0156_sp [endoplasmic reticulum] => PAS_chr4_0156_sp [cytoplasm]

5592. PAS chr4 0156 OG M1 ERADM sec Sbh1p Sss1p Ssh1p Cdc48p Ubx2p Ufd1p Npl4p complex
   8 Ubiquitin_for_Transfer [cytoplasm] + PAS_chr4_0156_OG_M1_misf_G5 [endoplasmic reticulum] => 8 Ubiquitin [cytoplasm] + PAS_chr4_0156_OG_M1_misf_G6 [cytoplasm]

5593. PAS chr4 0156 OG M1 ERAD sec Dsk2p Rad23p Png1p Uba1p complex
   PAS_chr4_0156_OG_M1_misf_G6 [cytoplasm] => 2 D-Mannose [endoplasmic reticulum] + PAS_chr4_0156_misfolding [cytoplasm]

5594. PAS_chr4_0156_OG_M1_COPII_common_ERGLA_Sec12p_Sar1p_Sec23p_Sec24p_Erv29p COPII formation
   PAS_chr4_0156_OG_M1_COP_coated [endoplasmic reticulum] => PAS_chr4_0156_OG_M1_COP_coated [cytoplasm]

5595. PAS_chr4_0156_OG_M1_COPII_common_ERGLA_Ypt1p_Uso1p_bug1p_Bet3p_Bet5p_Trs20p_Trs23p_Trs31p_Trs33p COPII fusion
   H2O [cytoplasm] + GTP [cytoplasm] + PAS_chr4_0156_OG_M1_COP_coated [cytoplasm] => H+ [cytoplasm] + Phosphate [cytoplasm] + GDP [cytoplasm] + PAS_chr4_0156_OG_M1 [Golgi]

5596. PAS chr4 0156 OG M1 GOG G1 mature GLER COPI formation Arf1p Gea2p Rer1p Erd2p Cop1p Sec26p Sec27p Sec21p Ret2p Sec28p Ret3p
   2 H2O [cytoplasm] + 2 GTP [cytoplasm] + PAS_chr4_0156_OG_M1_GOG_G1_mature [Golgi] => 2 H+ [cytoplasm] + 2 Phosphate [cytoplasm] + 2 GDP [cytoplasm] + PAS_chr4_0156_OG_M1_GOG_G1_mature_COPI_G1 [cytoplasm]

5597. PAS chr4 0156 OG M1 GOG G1 mature GLER COPI uncoating and fission Rer1p Ret2p Cop1p Sec27p Sec21p Bet1p
   PAS_chr4_0156_OG_M1_GOG_G1_mature_COPI_G1 [cytoplasm] => PAS_chr4_0156_mature [endoplasmic reticulum]

5598. PAS_chr4_0156_OG_M1_GOG_G1_mature_GLER3_final demand
   PAS_chr4_0156_mature [endoplasmic reticulum] => PAS_chr4_0156_folding [endoplasmic reticulum membrane]

5599. PAS_chr4_0261 Signal peptidase
   H2O [cytoplasm] + PAS_chr4_0261_translocate_3 [cytoplasm] => PAS_chr4_0261 [endoplasmic reticulum] + PAS_chr4_0261_sp [endoplasmic reticulum]

5600. PAS_chr4_0261_export sp to cytosol
   PAS_chr4_0261_sp [endoplasmic reticulum] => PAS_chr4_0261_sp [cytoplasm]

5601. PAS_chr4_0261_GPI_G6_M9_Survaliancecplx formation of misfoled protein_Yos9p_Hrd1p_Hrd3p
   8 Ubiquitin_for_Transfer [cytoplasm] + PAS_chr4_0261_GPI_G6_M9_misf_G5 [endoplasmic reticulum] => 8 Ubiquitin [cytoplasm] + PAS_chr4_0261_GPI_G6_M9_misf_G6 [cytoplasm]

5602. PAS chr4 0261 GPI G6 M9 ERAD sec Dsk2p Rad23p Png1p Uba1p complex
   PAS_chr4_0261_GPI_G6_M9_misf_G6 [cytoplasm] => 2 N-Acetyl-D-glucosamine 1-phosphate [cytoplasm] + 7 D-Mannose [endoplasmic reticulum] + PAS_chr4_0261_misfolding [cytoplasm]

5603. PAS_chr4_0261_GPI_G6_M8_COPII_GPI_ERGLB_Sec13p_Sec31p_Sec16p_Sed4p_Sec5p_Sec17p COPII formation
   PAS_chr4_0261_GPI_G6_M8_GPI_G1_COP [endoplasmic reticulum] => PAS_chr4_0261_GPI_G6_M8_GPI_G2_COP [cytoplasm]

5604. PAS_chr4_0261_GPI_G6_M8_COPII_GPI_ERGLB_Ypt1p_Uso1p_Bet3p_Bet5p_Trs20p_Trs23p_Trs31p_Trs33p_complex COPII fusion
   H2O [cytoplasm] + GTP [cytoplasm] + PAS_chr4_0261_GPI_G6_M8_GPI_G2_COP [cytoplasm] => H+ [cytoplasm] + Phosphate [cytoplasm] + GDP [cytoplasm] + PAS_chr4_0261_GPI_G6_M8 [Golgi]

5605. PAS chr4 0261 GPI G6 M8 GNG M3GNA4G2S2 mature GLER COPI formation Arf1p Gea2p Rer1p Erd2p Cop1p Sec26p Sec27p Sec21p Ret2p Sec28p Ret3p
   2 H2O [cytoplasm] + 2 GTP [cytoplasm] + PAS_chr4_0261_GPI_G6_M8_GNG_M3GNA4G2S2_mature [Golgi] => 2 H+ [cytoplasm] + 2 Phosphate [cytoplasm] + 2 GDP [cytoplasm] + PAS_chr4_0261_GPI_G6_M8_GNG_M3GNA4G2S2_mature_COPI_G1 [cytoplasm]

5606. PAS chr4 0261 GPI G6 M8 GNG M3GNA4G2S2 mature GLER COPI uncoating and fission Rer1p Ret2p Cop1p Sec27p Sec21p Bet1p
   PAS_chr4_0261_GPI_G6_M8_GNG_M3GNA4G2S2_mature_COPI_G1 [cytoplasm] => PAS_chr4_0261_mature [endoplasmic reticulum]

5607. PAS_chr4_0395_Post_translation_PSTA_sec_BIP_NEFS_complex
   17 H2O [cytoplasm] + 17 ATP [cytoplasm] + PAS_chr4_0395_translocate_3 [cytoplasm] => 17 H+ [cytoplasm] + 17 Phosphate [cytoplasm] + 17 ADP [cytoplasm] + PAS_chr4_0395 [endoplasmic reticulum]

5608. PAS_chr4_0395_Signal peptidase
   H2O [cytoplasm] + PAS_chr4_0395_translocate_3 [cytoplasm] => PAS_chr4_0395 [endoplasmic reticulum] + PAS_chr4_0395_sp [endoplasmic reticulum]

5609. PAS_chr4_0395_export sp to cytosol
   PAS_chr4_0395_sp [endoplasmic reticulum] => PAS_chr4_0395_sp [cytoplasm]

5610. PAS chr4 0395 OG M1 M9 ERADM sec Sbh1p Sss1p Ssh1p Cdc48p Ubx2p Ufd1p Npl4p complex
   8 Ubiquitin_for_Transfer [cytoplasm] + PAS_chr4_0395_OG_M1_M9_misf_G5 [endoplasmic reticulum] => 8 Ubiquitin [cytoplasm] + PAS_chr4_0395_OG_M1_M9_misf_G6 [cytoplasm]

5611. PAS chr4 0395 OG M1 M9 ERAD sec Dsk2p Rad23p Png1p Uba1p complex
   PAS_chr4_0395_OG_M1_M9_misf_G6 [cytoplasm] => 2 N-Acetyl-D-glucosamine 1-phosphate [cytoplasm] + 8 D-Mannose [endoplasmic reticulum] + PAS_chr4_0395_misfolding [cytoplasm]

5612. PAS_chr4_0395_OG_M1_M8_COPII_common_ERGLA_Sec12p_Sar1p_Sec23p_Sec24p_Erv29p COPII formation
   PAS_chr4_0395_OG_M1_M8_COP_coated [endoplasmic reticulum] => PAS_chr4_0395_OG_M1_M8_COP_coated [cytoplasm]

5613. PAS_chr4_0395_OG_M1_M8_COPII_common_ERGLA_Ypt1p_Uso1p_bug1p_Bet3p_Bet5p_Trs20p_Trs23p_Trs31p_Trs33p COPII fusion
   H2O [cytoplasm] + GTP [cytoplasm] + PAS_chr4_0395_OG_M1_M8_COP_coated [cytoplasm] => H+ [cytoplasm] + Phosphate [cytoplasm] + GDP [cytoplasm] + PAS_chr4_0395_OG_M1_M8 [Golgi]

5614. PAS chr4 0395 OG M1 M8 GNG M3GNA4G2S2 GOG G1 mature GLER COPI formation Arf1p Gea2p Rer1p Erd2p Cop1p Sec26p Sec27p Sec21p Ret2p Sec28p Ret3p
   2 H2O [cytoplasm] + 2 GTP [cytoplasm] + PAS_chr4_0395_OG_M1_M8_GNG_M3GNA4G2S2_GOG_G1_mature [Golgi] => 2 H+ [cytoplasm] + 2 Phosphate [cytoplasm] + 2 GDP [cytoplasm] + PAS_chr4_0395_OG_M1_M8_GNG_M3GNA4G2S2_GOG_G1_mature_COPI_G1 [cytoplasm]

5615. PAS chr4 0395 OG M1 M8 GNG M3GNA4G2S2 GOG G1 mature GLER COPI uncoating and fission Rer1p Ret2p Cop1p Sec27p Sec21p Bet1p
   PAS_chr4_0395_OG_M1_M8_GNG_M3GNA4G2S2_GOG_G1_mature_COPI_G1 [cytoplasm] => PAS_chr4_0395_mature [endoplasmic reticulum]

5616. PAS_chr4_0395_OG_M1_M8_GNG_M3GNA4G2S2_GOG_G1_mature_GLER3_final demand
   PAS_chr4_0395_mature [endoplasmic reticulum] => PAS_chr4_0395_folding [endoplasmic reticulum membrane]

5617. PAS_chr4_0403 Signal peptidase
   H2O [cytoplasm] + PAS_chr4_0403_translocate_3 [cytoplasm] => PAS_chr4_0403 [endoplasmic reticulum] + PAS_chr4_0403_sp [endoplasmic reticulum]

5618. PAS_chr4_0403_export sp to cytosol
   PAS_chr4_0403_sp [endoplasmic reticulum] => PAS_chr4_0403_sp [cytoplasm]

5619. PAS_chr4_0403_ERADM_sec_Sbh1p_Sss1p_Ssh1p_Cdc48p_Ubx2p_Ufd1p_Npl4p_complex
   8 Ubiquitin_for_Transfer [cytoplasm] + PAS_chr4_0403_misf_G5 [endoplasmic reticulum] => 8 Ubiquitin [cytoplasm] + PAS_chr4_0403_misf_G6 [cytoplasm]

5620. PAS_chr4_0403_COPII_common_ERGLA_Sec12p_Sar1p_Sec23p_Sec24p_Erv29p COPII formation
   PAS_chr4_0403_COP_coated [endoplasmic reticulum] => PAS_chr4_0403_COP_coated [cytoplasm]

5621. PAS_chr4_0403_COPII_common_ERGLA_Ypt1p_Uso1p_bug1p_Bet3p_Bet5p_Trs20p_Trs23p_Trs31p_Trs33p COPII fusion
   H2O [cytoplasm] + GTP [cytoplasm] + PAS_chr4_0403_COP_coated [cytoplasm] => H+ [cytoplasm] + Phosphate [cytoplasm] + GDP [cytoplasm] + PAS_chr4_0403 [Golgi]

5622. PAS chr4 0403 mature GLER COPI formation Arf1p Gea2p Rer1p Erd2p Cop1p Sec26p Sec27p Sec21p Ret2p Sec28p Ret3p
   2 H2O [cytoplasm] + 2 GTP [cytoplasm] + PAS_chr4_0403_mature [Golgi] => 2 H+ [cytoplasm] + 2 Phosphate [cytoplasm] + 2 GDP [cytoplasm] + PAS_chr4_0403_mature_COPI_G1 [cytoplasm]

5623. PAS chr4 0403 mature GLER COPI uncoating and fission Rer1p Ret2p Cop1p Sec27p Sec21p Bet1p
   PAS_chr4_0403_mature_COPI_G1 [cytoplasm] => PAS_chr4_0403_mature [endoplasmic reticulum]

5624. PAS_chr4_0403_mature_GLER3_final demand
   PAS_chr4_0403_mature [endoplasmic reticulum] => PAS_chr4_0403_folding [endoplasmic reticulum membrane]

5625. PAS_chr4_0606_Post_translation_PSTA_sec_BIP_NEFS_complex
   26 H2O [cytoplasm] + 26 ATP [cytoplasm] + PAS_chr4_0606_translocate_3 [cytoplasm] => 26 H+ [cytoplasm] + 26 Phosphate [cytoplasm] + 26 ADP [cytoplasm] + PAS_chr4_0606 [endoplasmic reticulum]

5626. PAS_chr4_0606_Signal peptidase
   H2O [cytoplasm] + PAS_chr4_0606_translocate_3 [cytoplasm] => PAS_chr4_0606 [endoplasmic reticulum] + PAS_chr4_0606_sp [endoplasmic reticulum]

5627. PAS_chr4_0606_export sp to cytosol
   PAS_chr4_0606_sp [endoplasmic reticulum] => PAS_chr4_0606_sp [cytoplasm]

5628. PAS chr4 0606 OG M1 ERADM sec Sbh1p Sss1p Ssh1p Cdc48p Ubx2p Ufd1p Npl4p complex
   8 Ubiquitin_for_Transfer [cytoplasm] + PAS_chr4_0606_OG_M1_misf_G5 [endoplasmic reticulum] => 8 Ubiquitin [cytoplasm] + PAS_chr4_0606_OG_M1_misf_G6 [cytoplasm]

5629. PAS chr4 0606 OG M1 ERAD sec Dsk2p Rad23p Png1p Uba1p complex
   PAS_chr4_0606_OG_M1_misf_G6 [cytoplasm] => D-Mannose [endoplasmic reticulum] + PAS_chr4_0606_misfolding [cytoplasm]

5630. PAS_chr4_0606_OG_M1_COPII_common_ERGLA_Sec12p_Sar1p_Sec23p_Sec24p_Erv29p COPII formation
   PAS_chr4_0606_OG_M1_COP_coated [endoplasmic reticulum] => PAS_chr4_0606_OG_M1_COP_coated [cytoplasm]

5631. PAS_chr4_0606_OG_M1_COPII_common_ERGLA_Ypt1p_Uso1p_bug1p_Bet3p_Bet5p_Trs20p_Trs23p_Trs31p_Trs33p COPII fusion
   H2O [cytoplasm] + GTP [cytoplasm] + PAS_chr4_0606_OG_M1_COP_coated [cytoplasm] => H+ [cytoplasm] + Phosphate [cytoplasm] + GDP [cytoplasm] + PAS_chr4_0606_OG_M1 [Golgi]

5632. PAS chr4 0606 OG M1 GOG G1 mature GLER COPI formation Arf1p Gea2p Rer1p Erd2p Cop1p Sec26p Sec27p Sec21p Ret2p Sec28p Ret3p
   2 H2O [cytoplasm] + 2 GTP [cytoplasm] + PAS_chr4_0606_OG_M1_GOG_G1_mature [Golgi] => 2 H+ [cytoplasm] + 2 Phosphate [cytoplasm] + 2 GDP [cytoplasm] + PAS_chr4_0606_OG_M1_GOG_G1_mature_COPI_G1 [cytoplasm]

5633. PAS chr4 0606 OG M1 GOG G1 mature GLER COPI uncoating and fission Rer1p Ret2p Cop1p Sec27p Sec21p Bet1p
   PAS_chr4_0606_OG_M1_GOG_G1_mature_COPI_G1 [cytoplasm] => PAS_chr4_0606_mature [endoplasmic reticulum]

5634. PAS_chr4_0606_OG_M1_GOG_G1_mature_GLER3_final demand
   PAS_chr4_0606_mature [endoplasmic reticulum] => PAS_chr4_0606_folding [endoplasmic reticulum membrane]

5635. PAS_chr4_0775_Post_translation_PSTA_sec_BIP_NEFS_complex
   5 H2O [cytoplasm] + 5 ATP [cytoplasm] + PAS_chr4_0775_translocate_3 [cytoplasm] => 5 H+ [cytoplasm] + 5 Phosphate [cytoplasm] + 5 ADP [cytoplasm] + PAS_chr4_0775 [endoplasmic reticulum]

5636. PAS_chr4_0775_Signal peptidase
   H2O [cytoplasm] + PAS_chr4_0775_translocate_3 [cytoplasm] => PAS_chr4_0775 [endoplasmic reticulum] + PAS_chr4_0775_sp [endoplasmic reticulum]

5637. PAS_chr4_0775_export sp to cytosol
   PAS_chr4_0775_sp [endoplasmic reticulum] => PAS_chr4_0775_sp [cytoplasm]

5638. PAS_chr4_0775_ERADM_sec_Sbh1p_Sss1p_Ssh1p_Cdc48p_Ubx2p_Ufd1p_Npl4p_complex
   8 Ubiquitin_for_Transfer [cytoplasm] + PAS_chr4_0775_misf_G5 [endoplasmic reticulum] => 8 Ubiquitin [cytoplasm] + PAS_chr4_0775_misf_G6 [cytoplasm]

5639. PAS_chr4_0775_COPII_common_ERGLA_Sec12p_Sar1p_Sec23p_Sec24p_Erv29p COPII formation
   PAS_chr4_0775_COP_coated [endoplasmic reticulum] => PAS_chr4_0775_COP_coated [cytoplasm]

5640. PAS_chr4_0775_COPII_common_ERGLA_Ypt1p_Uso1p_bug1p_Bet3p_Bet5p_Trs20p_Trs23p_Trs31p_Trs33p COPII fusion
   H2O [cytoplasm] + GTP [cytoplasm] + PAS_chr4_0775_COP_coated [cytoplasm] => H+ [cytoplasm] + Phosphate [cytoplasm] + GDP [cytoplasm] + PAS_chr4_0775 [Golgi]

5641. PAS chr4 0775 mature GLER COPI formation Arf1p Gea2p Rer1p Erd2p Cop1p Sec26p Sec27p Sec21p Ret2p Sec28p Ret3p
   2 H2O [cytoplasm] + 2 GTP [cytoplasm] + PAS_chr4_0775_mature [Golgi] => 2 H+ [cytoplasm] + 2 Phosphate [cytoplasm] + 2 GDP [cytoplasm] + PAS_chr4_0775_mature_COPI_G1 [cytoplasm]

5642. PAS chr4 0775 mature GLER COPI uncoating and fission Rer1p Ret2p Cop1p Sec27p Sec21p Bet1p
   PAS_chr4_0775_mature_COPI_G1 [cytoplasm] => PAS_chr4_0775_mature [endoplasmic reticulum]

5643. PAS_chr4_0775_mature_GLER3_final demand
   PAS_chr4_0775_mature [endoplasmic reticulum] => PAS_chr4_0775_folding [endoplasmic reticulum membrane]

5644. PAS_chr4_0844_Post_translation_PSTA_sec_BIP_NEFS_complex
   12 H2O [cytoplasm] + 12 ATP [cytoplasm] + PAS_chr4_0844_translocate_3 [cytoplasm] => 12 H+ [cytoplasm] + 12 Phosphate [cytoplasm] + 12 ADP [cytoplasm] + PAS_chr4_0844 [endoplasmic reticulum]

5645. PAS_chr4_0844_Signal peptidase
   H2O [cytoplasm] + PAS_chr4_0844_translocate_3 [cytoplasm] => PAS_chr4_0844 [endoplasmic reticulum] + PAS_chr4_0844_sp [endoplasmic reticulum]

5646. PAS_chr4_0844_export sp to cytosol
   PAS_chr4_0844_sp [endoplasmic reticulum] => PAS_chr4_0844_sp [cytoplasm]

5647. PAS_chr4_0844_DSB_Survaliancecplx formation of misfoled protein_Yos9p_Hrd1p_Hrd3p
   8 Ubiquitin_for_Transfer [cytoplasm] + PAS_chr4_0844_DSB_misf_G5 [endoplasmic reticulum] => 8 Ubiquitin [cytoplasm] + PAS_chr4_0844_DSB_misf_G6 [cytoplasm]

5648. PAS_chr4_0844_DSB_COPII_common_ERGLA_Sec12p_Sar1p_Sec23p_Sec24p_Erv29p COPII formation
   PAS_chr4_0844_DSB_COP_coated [endoplasmic reticulum] => PAS_chr4_0844_DSB_COP_coated [cytoplasm]

5649. PAS_chr4_0844_DSB_COPII_common_ERGLA_Ypt1p_Uso1p_Bet3p_Bet5p_Trs20p_Trs23p_Trs31p_Trs33p COPII fusion
   H2O [cytoplasm] + GTP [cytoplasm] + PAS_chr4_0844_DSB_COP_coated [cytoplasm] => H+ [cytoplasm] + Phosphate [cytoplasm] + GDP [cytoplasm] + PAS_chr4_0844_DSB [Golgi]

5650. PAS chr4 0844 DSB mature GLER COPI formation Arf1p Gea2p Rer1p Erd2p Cop1p Sec26p Sec27p Sec21p Ret2p Sec28p Ret3p
   2 H2O [cytoplasm] + 2 GTP [cytoplasm] + PAS_chr4_0844_DSB_mature [Golgi] => 2 H+ [cytoplasm] + 2 Phosphate [cytoplasm] + 2 GDP [cytoplasm] + PAS_chr4_0844_DSB_mature_COPI_G1 [cytoplasm]

5651. PAS chr4 0844 DSB mature GLER COPI uncoating and fission Rer1p Ret2p Cop1p Sec27p Sec21p Bet1p
   PAS_chr4_0844_DSB_mature_COPI_G1 [cytoplasm] => PAS_chr4_0844_mature [endoplasmic reticulum]

5652. Importing PAS_c121_0005 into n
   PAS_c121_0005_peptide [cytoplasm] => PAS_c121_0005_peptide [nucleus]

5653. export PAS_c121_0005 subunit from n
   PAS_c121_0005_subunit [nucleus] => PAS_c121_0005_subunit [cytoplasm]

5654. Importing PAS_chr1-1_0004 into n
   PAS_chr1-1_0004_peptide [cytoplasm] => PAS_chr1-1_0004_peptide [nucleus]

5655. export PAS_chr1-1_0004 subunit from n
   PAS_chr1-1_0004_subunit [nucleus] => PAS_chr1-1_0004_subunit [cytoplasm]

5656. export PAS_chr1-1_0004 subunit from n
   PAS_chr1-1_0004_subunit [nucleus] => PAS_chr1-1_0004_subunit [cytoplasm]

5657. Importing PAS_chr1-1_0022 into n
   PAS_chr1-1_0022_peptide [cytoplasm] => PAS_chr1-1_0022_peptide [nucleus]

5658. export PAS_chr1-1_0022 subunit from n
   PAS_chr1-1_0022_subunit [nucleus] => PAS_chr1-1_0022_subunit [cytoplasm]

5659. export PAS_chr1-1_0022 subunit from n
   PAS_chr1-1_0022_subunit [nucleus] => PAS_chr1-1_0022_subunit [cytoplasm]

5660. Importing PAS_chr1-1_0046 into n
   PAS_chr1-1_0046_peptide [cytoplasm] => PAS_chr1-1_0046_peptide [nucleus]

5661. export PAS_chr1-1_0046 subunit from n
   PAS_chr1-1_0046_subunit [nucleus] => PAS_chr1-1_0046_subunit [cytoplasm]

5662. export PAS_chr1-1_0046 subunit from n
   PAS_chr1-1_0046_subunit [nucleus] => PAS_chr1-1_0046_subunit [cytoplasm]

5663. Importing PAS_chr1-1_0058 into n
   PAS_chr1-1_0058_peptide [cytoplasm] => PAS_chr1-1_0058_peptide [nucleus]

5664. export PAS_chr1-1_0058 subunit from n
   PAS_chr1-1_0058_subunit [nucleus] => PAS_chr1-1_0058_subunit [cytoplasm]

5665. export PAS_chr1-1_0058 subunit from n
   PAS_chr1-1_0058_subunit [nucleus] => PAS_chr1-1_0058_subunit [cytoplasm]

5666. Importing PAS_chr1-1_0061 into n
   PAS_chr1-1_0061_peptide [cytoplasm] => PAS_chr1-1_0061_peptide [nucleus]

5667. export PAS_chr1-1_0061 subunit from n
   PAS_chr1-1_0061_subunit [nucleus] => PAS_chr1-1_0061_subunit [cytoplasm]

5668. export PAS_chr1-1_0061 subunit from n
   PAS_chr1-1_0061_subunit [nucleus] => PAS_chr1-1_0061_subunit [cytoplasm]

5669. Importing PAS_chr1-1_0065 into n
   PAS_chr1-1_0065_peptide [cytoplasm] => PAS_chr1-1_0065_peptide [nucleus]

5670. export PAS_chr1-1_0065 subunit from n
   PAS_chr1-1_0065_subunit [nucleus] => PAS_chr1-1_0065_subunit [cytoplasm]

5671. export PAS_chr1-1_0065 subunit from n
   PAS_chr1-1_0065_subunit [nucleus] => PAS_chr1-1_0065_subunit [cytoplasm]

5672. Importing PAS_chr1-1_0088 into n
   PAS_chr1-1_0088_peptide [cytoplasm] => PAS_chr1-1_0088_peptide [nucleus]

5673. export PAS_chr1-1_0088 subunit from n
   PAS_chr1-1_0088_subunit [nucleus] => PAS_chr1-1_0088_subunit [cytoplasm]

Subsystem: Transport